A KEGG organism pathway
Organism: Gardnerella vaginalis 409-05 (Prokaryotes > Bacteria > Actinomycetota > Gardnerella)
The steps and any description are KEGG's general ones. This genome's genes are matched to them by orthology.
Only part of this genome's gene assignments is listed here.

Genes
mvk (HMPREF0424_0312): mevalonate kinase [K00869; EC 2.7.1.36]
HMPREF0424_0812: AMP-binding enzyme [K01897; EC 6.2.1.3]
HMPREF0424_0860: AMP-binding enzyme [K01897; EC 6.2.1.3]
HMPREF0424_0949: AMP-binding enzyme [K01897; EC 6.2.1.3]

Name of this pathway: Peroxisome - Gardnerella vaginalis 409-05
KEGG pathway gva04146
Class: Cellular Processes > Transport and catabolism
